m9-EX_glc_e:7.44Context_Model (extrevaro/e-merlin): Alternate Carbon, Ascorbate and Aldarate Metabolism
Organism: Pseudomonas putida KT2440
5 reactions and 5 genes.
The model file names no subsystems; reactions are grouped by the subsystem or pathway that their identifiers have in BiGG, VMH, KEGG or MetaCyc, so a group may be only a fragment of its pathway.

reaction | equation | compartment | EC | gene rule | PMID
DKGLCNR3: 2 5 diketo D gluconate reductase | 2,5-diketo-D-gluconate + H+ + NADPH -> 2-Dehydro-D-gluconate + NADP+ | cytosol | - | PP_2368 | -
GALURDH: Galacturonate dehydrogenase | D-Galacturonate + H2O + NAD+ <-> D-Galactarate + 2 H+ + NADH | cytosol | - | PP_1171 | -
GLCURDH: Glucoronate dehydrogenase | D-Glucuronate + H2O + NAD+ <-> D-Glucarate + 2 H+ + NADH | cytosol | - | PP_1171 | -
5DH4DGLCD: 5 dehydro 4 deoxyglucarate dehydratase   decarboxylating | 5-Dehydro-4-deoxy-D-glucarate + H+ -> 2 5 Dioxopentanoate C5H5O4 + CO2 + H2O | cytosol | - | PP_3599 | -
DOPDH: Ketoglutarate semialdehyde dehydrogenase | 2 5 Dioxopentanoate C5H5O4 + H2O + NADP+ <-> 2-Oxoglutarate + 2 H+ + NADPH | cytosol | - | PP_1256 or PP_3602 | -

Genes: PP_2368, PP_1171, PP_3599, PP_1256, PP_3602